Sulfur cycle - Commensalibacter melissae AMU001
KEGG pathway coq01320
Organism: Commensalibacter melissae AMU001 (Prokaryotes > Bacteria > Alphaproteobacteria > Commensalibacter)
Projected from a reference pathway through KEGG orthologs, so not all of it need apply to this organism.
Class: Pathway map

Sulfur is one of the six most common chemical elements CHNOPS that constitute living organisms. This map shows a biogeochemical cycle of sulfur compounds and how different microorganisms are responsible for chemical transformations under different environments including atmospheric, hydrospheric and lithospheric environments. Details of chemical reactions and responsible enzymes are shown in map00920 for Sulfur metabolism. Here chemical transformations are represented by KEGG modules, including sulfur reduction from elemental sulfur to hydrogen sulfide by sulfur-reducing bacteria and archaea, sulfide oxidation from hydrogen sulfide to elemental sulfur by sulfur-oxidizing phototrophs, sulfur oxidataion from thiosulfate to sulfate by sulfur-oxidizing chemotrophs, dissimilatory sulfate reduction by sulfate-reducing bacteria and archaea, and assimilatory sulfate reduction by both prokaryotes and eukaryotes excluding animals.

[Reactions]
  Sulfate => Adenylyl sulfate. ATP + Sulfate <=> Diphosphate + Adenylyl sulfate (R00529, EC 2.7.7.4). Catalysed by sulfate adenylyltransferase subunit 1: D9V35_00400; sulfate adenylyltransferase subunit 2: cysD (D9V35_00405).
  3'-Phosphoadenylyl sulfate => Sulfite. Thioredoxin + 3'-Phosphoadenylyl sulfate <=> Thioredoxin disulfide + Sulfite + Adenosine 3',5'-bisphosphate (R02021, EC 1.8.4.8). Catalysed by phosphoadenosine phosphosulfate reductase: D9V35_00410.
  Sulfite => Hydrogen sulfide. Hydrogen sulfide + 3 NADP+ + 3 H2O <=> Sulfite + 3 NADPH + 3 H+ (R00858, EC 1.8.1.2). Catalysed by sulfite reductase (NADPH) hemoprotein beta-component: D9V35_00050.
  Hydrogen sulfide => L-Cysteine. O-Acetyl-L-serine + Hydrogen sulfide <=> L-Cysteine + Acetate (R00897, EC 2.5.1.47). Catalysed by cysteine synthase: cysK (D9V35_06230).

[Modules complete in this genome]
  Cysteine biosynthesis, serine => cysteine (M00021)
